Citric Acid Cycle in Staphylococcus aureus subsp. aureus N315
Subsystem of Published model iSB619, a genome-scale metabolic model of Staphylococcus aureus subsp. aureus N315. It holds 10 reactions and 12 genes.
The model file names no subsystems; reactions are grouped by the subsystem or pathway that their identifiers have in BiGG, VMH, KEGG or MetaCyc, so a group may be only a fragment of its pathway.

1. oxoglutarate dehydrogenase (dihydrolipoamide S-succinyltransferase), EC 2.3.1.61
   CoA + S-Succinyldihydrolipoamide -> Dihydrolipoamide + Succinyl-CoA  (cytosol)
   Genes: SA1244

2. succinyl-CoA synthetase (ADP-forming), EC 6.2.1.5
   ATP + CoA + Succinate <-> ADP + Phosphate + Succinyl-CoA  (cytosol)
   Genes: SA1089 and SA1088

3. succinate dehydrogenase, EC 1.3.5.1
   FAD + Succinate <-> FADH2 + Fumarate  (cytosol)
   Genes: SA0996 and SA0995 and SA0994

4. fumarase, EC 4.2.1.2
   Fumarate + H2O <-> L-Malate  (cytosol)
   Genes: SA1669

5. malate dehydrogenase, EC 1.1.1.299, 1.1.1.37
   L-Malate + NAD+ <-> H+ + NADH + Oxaloacetate  (cytosol)

6. citrate synthase, EC 2.3.3.1, 2.3.3.16, 2.3.3.3
   Acetyl-CoA + H2O + Oxaloacetate -> Citrate + CoA + H+  (cytosol)
   Genes: SA1518

7. aconitase, EC 4.2.1.3
   Citrate <-> Isocitrate  (cytosol)
   Genes: SA1184

8. isocitrate dehydrogenase (NADP), EC 1.1.1.42
   Isocitrate + NADP+ <-> 2-Oxoglutarate + CO2 + NADPH  (cytosol)
   Genes: SA1517

9. Malate dehydrogenase (ubiquinone 8 as acceptor)
   L-Malate + Ubiquinone-8 -> Oxaloacetate + Ubiquinol-8  (cytosol)
   Genes: SA2155

10. Malate dehydrogenase (menaquinone 8 as acceptor)
   L-Malate + Menaquinone 8 -> Menaquinol 8 + Oxaloacetate  (cytosol)
   Genes: SA2400

Genes: SA1184, SA1244, SA1518, SA1669, SA1517, SA2155, SA2400, SA0996, SA0995, SA0994, SA1089, SA1088